Methane metabolism in Synechococcus sp. (strain CC9902)
Subsystem of Path2Models BMID000000141187, a genome-scale metabolic model of Synechococcus sp. (strain CC9902). It holds 22 reactions and 31 genes.
The model assigns no subsystems; reactions are grouped by the KEGG pathway of their KEGG reaction, so a group may be only a fragment of its pathway. Arrows are two-way because the pipeline did not curate directions.

reaction | equation | compartment | EC | gene rule | PMID
D-fructose-1,6-bisphosphate D-glyceraldehyde-3-phosphate-lyase (glycerone-phosphate-forming) | D-fructofuranose 1,6-bisphosphate(4-) <-> D-glyceraldehyde 3-phosphate + glycerone phosphate | intracellular | 4.1.2.13 | Syncc9902_0796 or Syncc9902_0797 or MetaCyc_GJCI_2075_MONOMER or MetaCyc_GJCI_806_MONOMER or MetaCyc_GJCI_807_MONOMER | -
ATP:glycerone phosphotransferase | H(+) + ADP + glycerone phosphate <-> ATP + glycerone | intracellular | 2.7.1.29 | - | -
D-Fructose-1,6-bisphosphate 1-phosphohydrolase | H2O + D-fructofuranose 1,6-bisphosphate(4-) <-> beta-D-fructofuranose 6-phosphate(2-) + phosphate | intracellular | 3.1.3.11 | Syncc9902_1229 or MetaCyc_GJCI_1242_MONOMER | -
ATP:D-fructose-6-phosphate 1-phosphotransferase | H(+) + D-fructofuranose 1,6-bisphosphate(4-) + ADP <-> ATP + beta-D-fructofuranose 6-phosphate(2-) | intracellular | 2.7.1.11 | Syncc9902_1229 | -
phosphate:oxaloacetate carboxy-lyase (adding phosphate;phosphoenolpyruvate-forming) | H(+) + oxaloacetate + phosphate <-> CO(2) + H2O + phosphoenolpyruvate | intracellular | 4.1.1.31 | Syncc9902_1933 | -
pyruvate:ferredoxin 2-oxidoreductase (CoA-acetylating) | H(+) + CO(2) + reduced ferredoxin + acetyl-CoA(4-) <-> CoA + oxidized ferredoxin + pyruvate | intracellular | 1.2.7.-, 1.2.7.1 | Syncc9902_0662 or Syncc9902_1280 or Syncc9902_1519 or Syncc9902_1530 | -
ATP:pyruvate,water phosphotransferase | H2O + pyruvate + ATP <-> 2 H(+) + AMP + phosphoenolpyruvate + phosphate | intracellular | 2.7.9.2 | Syncc9902_1063 | -
2-phospho-D-glycerate hydro-lyase (phosphoenolpyruvate-forming) | H2O + phosphoenolpyruvate <-> 2-phospho-D-glycerate | intracellular | 4.2.1.11 | Syncc9902_2161 or MetaCyc_GJCI_2196_MONOMER | -
2-Phospho-D-glycerate 2,3-phosphomutase | 3-phospho-D-glycerate <-> 2-phospho-D-glycerate | intracellular | 5.4.2.1, 5.4.2.4 | Syncc9902_0513 or Syncc9902_0743 or Syncc9902_1657 or MetaCyc_GJCI_754_MONOMER or MetaCyc_GJCI_520_MONOMER | -
ATP:(R)-glycerate 2-phosphotransferase | H(+) + 2-phospho-D-glycerate + ADP <-> D-glycerate + ATP | intracellular | 2.7.1.165, 2.7.1.31 | - | -
(R)-2-phospho-3-sulfolactate phosphohydrolase | (2R)-2-O-phosphonato-3-sulfonatolactate(4-) + H2O <-> (R)-3-sulfolactate + phosphate | intracellular | 3.1.3.71 | Syncc9902_1324 or MetaCyc_GJCI_1338_MONOMER | -
acetyl-CoA:phosphate acetyltransferase | CoA + acetyl phosphate(2-) <-> acetyl-CoA(4-) + phosphate | intracellular | 2.3.1.8 | - | -
Acetate:CoA ligase (AMP-forming) | diphosphate(3-) + AMP + acetyl-CoA(4-) <-> CoA + acetate + ATP | intracellular | 6.2.1.1 | Syncc9902_1318 or MetaCyc_GJCI_1332_MONOMER | -
ATP:acetate phosphotransferase | acetyl phosphate(2-) + ADP <-> acetate + ATP | intracellular | 2.7.2.1, 2.7.2.15 | MetaCyc_GJCI_2350_MONOMER | -
(S)-malate:NAD+ oxidoreductase | H(+) + NADH(2-) + oxaloacetate <-> NAD(+) + (S)-malate | intracellular | 1.1.1.299, 1.1.1.37, 1.1.1.38 | - | -
3-Phospho-D-glycerate:NAD+ 2-oxidoreductase | H(+) + NADH(2-) + 3-phospho-hydroxypyruvate <-> 3-phospho-D-glycerate + NAD(+) | intracellular | 1.1.1.95 | Syncc9902_0527 or MetaCyc_GJCI_535_MONOMER | -
S-(hydroxymethyl)glutathione synthase | formaldehyde + glutathione <-> S-(hydroxymethyl)glutathione(1-) | intracellular | 4.4.1.22 | - | -
O-phospho-L-serine phosphohydrolase | H2O + O-phospho-L-serine <-> L-serine + phosphate | intracellular | 3.1.3.2, 3.1.3.26, 3.1.3.3, 3.1.3.8 | - | -
L-Serine:glyoxylate aminotransferase | L-serine + glyoxylate <-> glycine + 3-hydroxypyruvate | intracellular | 2.6.1.45 | Syncc9902_1263 or Syncc9902_2091 | -
5,10-Methylenetetrahydrofolate:glycine hydroxymethyltransferase | (6R)-5,10-methylenetetrahydrofolate + H2O + glycine <-> L-serine + (6S)-5,6,7,8-tetrahydrofolate | intracellular | 2.1.2.1 | Syncc9902_2091 or Syncc9902_2232 or MetaCyc_GJCI_2126_MONOMER | -
5,10-methylenetetrahydromethanopterin:glycine hydroxymethyltransferase | H2O + glycine + 5,10-methylenetetrahydromethanopterin(3-) <-> L-serine + 5,6,7,8-tetrahydromethanopterin(3-) | intracellular | 2.1.2.-, 2.1.2.1 | Syncc9902_2091 | -
3-Phosphoserine:2-oxoglutarate aminotransferase | 2-oxoglutarate + O-phospho-L-serine <-> 3-phospho-hydroxypyruvate + L-glutamate | intracellular | 2.6.1.52 | - | -

Genes: Syncc9902_0796, Syncc9902_0797, MetaCyc_GJCI_2075_MONOMER, MetaCyc_GJCI_806_MONOMER, MetaCyc_GJCI_807_MONOMER, Syncc9902_2161, MetaCyc_GJCI_2196_MONOMER, Syncc9902_0513, Syncc9902_0743, Syncc9902_1657, MetaCyc_GJCI_754_MONOMER, MetaCyc_GJCI_520_MONOMER, Syncc9902_1229, MetaCyc_GJCI_1242_MONOMER, Syncc9902_1318, MetaCyc_GJCI_1332_MONOMER, Syncc9902_1263, Syncc9902_2091, Syncc9902_0527, MetaCyc_GJCI_535_MONOMER, Syncc9902_2232, MetaCyc_GJCI_2126_MONOMER, Syncc9902_1933, Syncc9902_1324, MetaCyc_GJCI_1338_MONOMER, Syncc9902_0662, Syncc9902_1280, Syncc9902_1519, Syncc9902_1530, Syncc9902_1063, MetaCyc_GJCI_2350_MONOMER